Vitamin B6 metabolism in an organism or community that the file does not name
Subsystem of universe_grampos (cdanielmachado/carveme), a genome-scale metabolic model of an organism or community that the file does not name. It holds 5 reactions.
The model file names no subsystems; reactions are grouped by the subsystem or pathway that their identifiers have in BiGG, VMH, KEGG or MetaCyc, so a group may be only a fragment of its pathway.

1. P52O
   2-Oxoglutarate + Pyridoxamine 5'-phosphate → D-Glutamate + Pyridoxal 5'-phosphate  (cytosol)

2. Pyridoxamine-pyruvic transaminase
   Pyridoxamine + Pyruvate ⇌ L-Alanine + Pyridoxal  (cytosol)

3. Pyridoxine:NADP+ 4-oxidoreductase, EC 1.1.1.65
   H+ + Nicotinamide adenine dinucleotide phosphate - reduced + Pyridoxal → Nicotinamide adenine dinucleotide phosphate + Pyridoxine  (cytosol)

4. Pyridoxine oxidase, EC 1.1.3.12, 1.4.3.5
   O2 + Pyridoxine → Hydrogen peroxide + Pyridoxal  (cytosol)

5. PYOA
   Oxaloacetate + Pyridoxamine → L-Aspartate + Pyridoxal  (cytosol)